Demand in Chlamydomonas reinhardtii
Subsystem of Model Exported from COBRA Toolbox (arendma/COMMIT), a genome-scale metabolic model of Chlamydomonas reinhardtii. It holds 36 reactions.

Boundary reactions, chloroplast, leaves the system: Apotransferrin; Isocitrate; Sodium; Nitric oxide; photon (417 to 472 nm, indigo/blue); photon (608 to 666 nm, orange/red); Plastoquinol A; Fe2+; starch n=300 repeat units (80 repeat units amylose, 220 repeat units amylopectin, corresponds to maize starch).
Boundary reactions, cytosol, leaves the system: Asn(-b1)GlcNAc(4-b1)GlcNAc(4-b1)Man[(6-a1)Man](3-a1)Man; Calcitriol; Ferricytochrome b5; Homocarnosine; Sodium; photon (281 to 306 nm, UVB); 1,2-Diacyl-sn-glycerol (1-(11Z)-octadecenoyl,2-hexadecanoyl, 18:1(11Z)/16:0); 1,2-Diacyl-sn-glycerol (1-(9Z)-octadecenoyl,2-hexadecanoyl, 18:1(9Z)/16:0); 5'-Deoxyadenosine; 1,3-beta-D-Glucan (Callose); (2R,3Z)-phycocyanobilin; Triacylglycerol (16:0/18:1(11Z)/18:0).
Boundary reactions, mitochondria, leaves the system: (R)-3-Hydroxybutanoate; L-Glutamate 5-semialdehyde; Sodium; Ureidoglycine; (-)-Ureidoglycolate; S-Adenosyl-4-methylthio-2-oxobutanoate.
Boundary reactions, glyoxysome, leaves the system: (R)-3-Hydroxybutanoate; Sodium.
Boundary reactions, thylakoid Lumen, leaves the system: O2 (Dummy metabolite to resolve Type IV path); photon (406 to 454 nm, indigo/blue); photon (378 to 482 nm, violet/blue); photon (659 to 684 nm, red); photon (662 to 691 nm, red).
Boundary reactions, eyespot, leaves the system: photon (451 to 526 nm, blue/green).
Boundary reactions, flagellum, leaves the system: 1,3-beta-D-Glucan (Callose).